Squalene and cholesterol synthesis in Streptococcus agalactiae LADL 90 503
Subsystem of AGORA2 Streptococcus agalactiae LADL 90 503, a genome-scale metabolic model of Streptococcus agalactiae LADL 90 503, version 2.01. It holds 7 reactions and 14 genes.

1. (2E,6E)-farnesyl-diphosphate diphosphate-lyase(alpha-farnesene-forming)
   Farnesyl diphosphate <-> alpha-Farnesene + Diphosphate  (cytosol)
   Genes: GBS90503_RS07225 or WP_001269900.1

2. Hydroxymethylglutaryl CoA reductase (ir), EC 1.1.1.88
   2 H+ + Hydroxymethylglutaryl-CoA + 2 NADH -> CoA + (R)-mevalonate + 2 NAD+  (cytosol)
   Genes: GBS90503_RS08610
   MetaNetX MNXR14942

3. Mevalonate Kinase (ATP) Cytosol
   ATP + (R)-mevalonate -> (R)-5-phosphonatomevalonate(3-) + ADP + H+  (cytosol)
   Genes: (GBS90503_RS04455 or WP_000659715.1) or (WP_000164272.1 or GBS90503_RS08120)
   MetaNetX MNXR3507

4. Phosphomevalonate Kinase, Cytosol
   (R)-5-phosphonatomevalonate(3-) + ATP -> (R)-5-Diphosphomevalonate + ADP  (cytosol)
   Genes: GBS90503_RS04465 or WP_000241529.1
   MetaNetX MNXR69766

5. Diphosphomevalonate Decarboxylase, Cytosol
   (R)-5-Diphosphomevalonate + ATP -> ADP + CO2 + Isopentenyl diphosphate + phosphate  (cytosol)
   Genes: GBS90503_RS04460 or WP_000348815.1
   MetaNetX MNXR68753

6. Isopentenyl-Diphosphate D-Isomerase, EC 5.3.3.2
   Isopentenyl diphosphate <-> Dimethylallyl diphosphate  (cytosol)
   Genes: GBS90503_RS08585
   Rhea 23287; KEGG R01123; MetaNetX MNXR100796

7. Hydroxymethylglutaryl CoA synthase, EC 2.3.3.10
   CoA + H+ + Hydroxymethylglutaryl-CoA <-> Acetoacetyl-CoA + Acetyl-CoA + H2O  (cytosol)
   Genes: WP_001244940.1 or GBS90503_RS08615
   MetaNetX MNXR100660

Genes: GBS90503_RS04460, WP_000348815.1, GBS90503_RS07225, WP_001269900.1, GBS90503_RS08610, WP_001244940.1, GBS90503_RS08615, GBS90503_RS08585, GBS90503_RS04455, WP_000659715.1, WP_000164272.1, GBS90503_RS08120, GBS90503_RS04465, WP_000241529.1